Valine, leucine and isoleucine degradation in Fructilactobacillus sanfranciscensis TMW 1.1304
Subsystem of Lactobacillus sanfranciscensis TMW 1.1304 (Tjmoutinho/Lactobacillus), a genome-scale metabolic model of Fructilactobacillus sanfranciscensis TMW 1.1304. It holds 4 reactions and 2 genes.
The model file names no subsystems; reactions are grouped by the subsystem or pathway that their identifiers have in BiGG, VMH, KEGG or MetaCyc, so a group may be only a fragment of its pathway.

reaction | equation | compartment | EC | gene rule | PMID
(2S,3S)-3-hydroxy-2-methylbutanoyl-CoA:NAD+ oxidoreductase | NAD + 2-methyl-3-hydroxy-butyryl-CoA <-> NADH + H+ + 2-Methylacetoacetyl-CoA | cytosol | 1.1.1.178, 1.1.1.35 | 714313_._3_._peg_._671 or 714313_._3_._peg_._671 | -
acetyl-CoA:propanoyl-CoA 2-C-acetyltransferase | Acetyl-CoA + Propionyl-CoA <-> CoA + 2-Methylacetoacetyl-CoA | cytosol | 2.3.1.16, 2.3.1.9 | 714313_._3_._peg_._119 | -
L-Isoleucine:2-oxoglutarate aminotransferase | 2-Oxoglutarate + L-Isoleucine -> L-Glutamate + 3MOP | cytosol | 2.6.1.42 | - | -
L-Leucine:2-oxoglutarate aminotransferase | 2-Oxoglutarate + L-Leucine -> L-Glutamate + 4MOP | cytosol | 2.6.1.42, 2.6.1.6, 2.6.1.67 | - | -